Terpenoid backbone biosynthesis in an organism or community that the file does not name
Subsystem of FNED7-bin-6 (celawson87/reverseEcology), a genome-scale metabolic model of an organism or community that the file does not name. It holds 11 reactions and 8 genes.
The model file names no subsystems; reactions are grouped by the subsystem or pathway that their identifiers have in BiGG, VMH, KEGG or MetaCyc, so a group may be only a fragment of its pathway.

reaction | equation | compartment | EC | gene rule | PMID
dimethyallyl diphosphate:NADP+ oxidoreductase | NADPH + H+ + 1-Hydroxy-2-methyl-2-butenyl 4-diphosphate => H2O + NADP + DMAPP | cytosol | 1.17.1.2 | FNED7-bin-6_CDS_1508 | -
Dimethylallyl-diphosphate:isopentenyl-diphosphate | Isopentenyldiphosphate + DMAPP => PPi + H+ + Geranyldiphosphate | cytosol | 2.5.1.1 | FNED7-bin-6_CDS_1759 | -
Geranyl-diphosphate:isopentenyl-diphosphate geranyltrans-transferase | Isopentenyldiphosphate + Geranyldiphosphate => PPi + H+ + Farnesyldiphosphate | cytosol | 2.5.1.10 | FNED7-bin-6_CDS_2068 or FNED7-bin-6_CDS_1759 | -
trans trans Farnesyl diphosphate isopentenyl diphosphate farnesyltranstransferase | Isopentenyldiphosphate + Farnesyldiphosphate => PPi + H+ + Geranylgeranyl diphosphate | cytosol | 2.5.1.29 | FNED7-bin-6_CDS_2068 or FNED7-bin-6_CDS_1759 or FNED7-bin-6_CDS_1763 | -
1-Deoxy-D-xylulose-5-phosphate isomeroreductase | NADP + 2-C-methyl-D-erythritol4-phosphate <=> NADPH + H+ + 1-deoxy-D-xylulose5-phosphate | cytosol | 1.1.1.267 | FNED7-bin-6_CDS_1363 | -
ATP 4 Cytidine 5 diphospho 2 C methyl D erythritol 2 phosphotransferase | ATP + 4--cytidine5-diphospho-2-C-methyl-D-erythritol <=> ADP + H+ + 2-phospho-4--cytidine5-diphospho-2-C-methyl-D-erythritol | cytosol | 2.7.1.148 | FNED7-bin-6_CDS_1556 | -
2 Phospho 4 cytidine 5 diphospho 2 C methyl D erythritol CMP lyase cyclizing | 2-phospho-4--cytidine5-diphospho-2-C-methyl-D-erythritol <=> CMP + 2-C-methyl-D-erythritol2-4-cyclodiphosphate | cytosol | 4.6.1.12 | FNED7-bin-6_CDS_1615 | -
1-hydroxy-2-methyl-2-(E)-butenyl 4-diphosphate reductase (dmpp) | NADH + H+ + 1-Hydroxy-2-methyl-2-butenyl 4-diphosphate => H2O + NAD + DMAPP | cytosol | 1.17.1.2 | FNED7-bin-6_CDS_1508 | -
ATP:(R)-mevalonate 5-phosphotransferase | ATP + Mevalonic acid <=> ADP + H+ + 5-phosphomevalonate | cytosol | 2.7.1.36 | FNED7-bin-6_CDS_1635 | -
isopentenyl diphosphate NAD oxidoreductase | NADH + H+ + 1-Hydroxy-2-methyl-2-butenyl 4-diphosphate => H2O + NAD + Isopentenyldiphosphate | cytosol | 1.17.1.2 | FNED7-bin-6_CDS_1508 | -
isopentenyl-diphosphate:NAD(P)+ oxidoreductase | NADPH + H+ + 1-Hydroxy-2-methyl-2-butenyl 4-diphosphate => H2O + NADP + Isopentenyldiphosphate | cytosol | 1.17.1.2 | FNED7-bin-6_CDS_1508 | -